One subsystem of AGORA2 Lactobacillus johnsonii pf01, a genome-scale metabolic model of Lactobacillus johnsonii pf01, version 2.01: 7 reactions and 16 genes.
Reactions are grouped by the subsystem they have in other AGORA2 strains.

1. Adenosylhomocysteinase, EC 3.3.1.1
   S-Adenosyl-L-homocysteine + H2O <-> Adenosine + L-homocysteine  (cytoplasm)
   Genes: WP_004897235.1
   MetaNetX MNXR578

2. S-adenosylhomocysteine nucleosidase reversible, EC 3.2.2.9
   S-Adenosyl-L-homocysteine + H2O <-> Adenine + S-Ribosyl-L-homocysteine  (cytoplasm)
   Genes: (H0I41_RS05760 or PF01_RS04250) and (H0I41_RS05760 or PF01_RS04250)
   MetaNetX MNXR579

3. S-ribosylhomocysteine cleavage enzyme, EC 4.4.1.21
   S-Ribosyl-L-homocysteine -> 4,5-dihydroxy-2,3-pentanedione + L-homocysteine  (cytoplasm)
   Genes: WP_004897959.1 or PF01_RS06285
   MetaNetX MNXR4623

4. 3-Mercaptolactate:NAD+ Oxidoreductase, EC 1.1.1.27
   3-Mercaptolactate + NAD+ <-> H+ + 3-mercaptopyruvate + NADH  (cytoplasm)
   Genes: PF01_RS02560 or H0I41_RS01485 or WP_004897171.1 or WP_004897882.1 or PF01_RS08835 or PF01_RS07190 or PF01_RS05860
   MetaNetX MNXR69411

5. L-methionine-S-oxide reductase, reversible, EC 1.8.4.13, 1.8.4.14
   L-Methionine Sulfoxide + Reduced thioredoxin <-> H2O + L-methionine + Oxidized thioredoxin  (cytoplasm)
   Genes: PF01_RS02645
   MetaNetX MNXR83306

6. Methionine Adenosyltransferase, EC 2.5.1.6
   ATP + H2O + L-methionine -> S-Adenosyl-L-methionine + phosphate + Diphosphate  (cytoplasm)
   Genes: PF01_RS00830
   Rhea 21083; KEGG R00177; MetaNetX MNXR101407

7. L-Serine Ammonia-Lyase Ec:4.3.1.17
   L-serine -> Ammonium + Pyruvate  (cytoplasm)
   Genes: PF01_RS02655 and PF01_RS02660
   MetaNetX MNXR84190

Subsystem: Methionine and cysteine metabolism